metaCycRxns (SysBioChalmers/RAVEN): mannitol cycle
Organism: an organism or community that the file does not name
5 reactions.

1. D-Mannitol-1-phosphate:NAD+ 5-oxidoreductase, EC 1.1.1.17
   1-O-phosphonato-D-mannitol + NAD <-> 6-O-phosphonato-beta-D-fructofuranose + NADH + H+
   Evidence: PMID 9309770

2. D-Mannitol-1-phosphate phosphohydrolase, EC 3.1.3.22
   1-O-phosphonato-D-mannitol + H2O -> D-Mannitol + Phosphate

3. D-Mannitol:NAD+ 2-oxidoreductase, EC 1.1.1.67
   D-Mannitol + NAD <-> D-Fructose + NADH + H+

4. RXN-14515
   D-Fructose -> FRUCTOSE

5. ATP:D-fructose 6-phosphotransferase, EC 2.7.1.4
   ATP + FRUCTOSE -> ADP + 6-O-phosphonato-beta-D-fructofuranose + H+